One subsystem of Path2Models BMID000000141375, a genome-scale metabolic model of Yersinia pestis bv. Antiqua (strain Nepal516): 1 reaction and 2 genes.
The model assigns no subsystems; reactions are grouped by the KEGG pathway of their KEGG reaction, so a group may be only a fragment of its pathway. Arrows are two-way because the pipeline did not curate directions.

1. FMNH2:NAD+ oxidoreductase, EC 1.5.1.-, 1.5.1.29, 1.5.1.39, 1.5.1.41, 1.5.1.42
   2 H(+) + NADH(2-) + flavin mononucleotide <=> FMNH2 + NAD(+)  (intracellular)
   Genes: YPN_0196 or YPN_3547

Subsystem: Biosynthesis of type II polyketide products